Beta oxidation of unsaturated fatty acids (n-9) (mitochondrial) in Homo sapiens
Subsystem of model (SysBioChalmers/EnzymeConstrained_humanModels), a genome-scale metabolic model of Homo sapiens. It holds 21 reactions and 13 genes.

reaction | equation | compartment | EC | gene rule | PMID
Medium-Chain Acyl Coenzyme A Dehydrogenase | (13Z)-docosenoyl-CoA + FAD => FADH2 + trans,cis-2,13-docosadienoyl-CoA | mitochondria | 1.3.8.7, 1.3.8.8, 1.3.8.9, 1.3.99.- | ACADVL or ACADM or ACAD9 | -
Enoyl Coenzyme A Hydratase | H2O + trans,cis-2,13-docosadienoyl-CoA => 3(S)-hydroxy-13-cis-docosenoyl-CoA | mitochondria | 4.2.1.17 | HADHA and EHHADH and ECHS1 | -
3-Hydroxyacyl Coenzyme A Dehydrogenase | 3(S)-hydroxy-13-cis-docosenoyl-CoA + NAD+ => 3-oxo-13cis-docosenoyl-CoA + H+ + NADH | mitochondria | 1.1.1.35, 1.1.1.211 | HSD17B10 and HADHA and HADH | -
Acetyl Coenzyme A C-Acyltransferase | 3-oxo-13cis-docosenoyl-CoA + CoA => (11Z)-eicosenoyl-CoA + acetyl-CoA | mitochondria | 2.3.1.16, 1.1.1.211 | HADHA and HADHB and ACAA2 | -
Medium-Chain Acyl Coenzyme A Dehydrogenase | (11Z)-eicosenoyl-CoA + FAD => FADH2 + trans,cis-2,11-eicosadienoyl-CoA | mitochondria | 1.3.8.7, 1.3.8.8, 1.3.8.9, 1.3.99.- | ACADVL or ACADM or ACAD9 | -
Enoyl Coenzyme A Hydratase | H2O + trans,cis-2,11-eicosadienoyl-CoA => 3(S)-hydroxy-11-cis-eicosenoyl-CoA | mitochondria | 4.2.1.17 | HADHA and EHHADH and ECHS1 | -
3-Hydroxyacyl Coenzyme A Dehydrogenase | 3(S)-hydroxy-11-cis-eicosenoyl-CoA + NAD+ => 3-oxo-11-cis-eicosenoyl-CoA + H+ + NADH | mitochondria | 1.1.1.35, 1.1.1.211 | HSD17B10 and HADHA and HADH | -
Acetyl Coenzyme A C-Acyltransferase | 3-oxo-11-cis-eicosenoyl-CoA + CoA => acetyl-CoA + oleoyl-CoA | mitochondria | 2.3.1.16, 1.1.1.211 | HADHA and HADHB and ACAA2 | -
HMR_3226 | FAD + oleoyl-CoA => FADH2 + trans,cis-octadeca-2,9-dienoyl-CoA | mitochondria | 1.3.8.7, 1.3.8.8, 1.3.8.9, 1.3.99.- | ACADVL or ACADM or ACAD9 | -
HMR_3227 | H2O + trans,cis-octadeca-2,9-dienoyl-CoA => (S)-3-hydroxyoleyleoyl-CoA | mitochondria | 4.2.1.17 | HADHA and EHHADH and ECHS1 | -
HMR_3228 | (S)-3-hydroxyoleyleoyl-CoA + NAD+ => 3-oxooleoyl-CoA + H+ + NADH | mitochondria | 1.1.1.35, 1.1.1.211 | HSD17B10 and HADHA and HADH | -
Acetyl Coenzyme A C-Acyltransferase | 3-oxooleoyl-CoA + CoA => 7-hexadecenoyl-CoA + acetyl-CoA | mitochondria | 2.3.1.16, 1.1.1.211 | HADHA and HADHB and ACAA2 | -
Medium-Chain Acyl Coenzyme A Dehydrogenase | 7-hexadecenoyl-CoA + FAD => FADH2 + trans,cis-hexadeca-2,7-dienoyl-CoA | mitochondria | 1.3.8.7, 1.3.8.8, 1.3.8.9, 1.3.99.- | ACADVL or ACADM or ACAD9 | 1047780, 8973539, 11135616
Enoyl Coenzyme A Hydratase | H2O + trans,cis-hexadeca-2,7-dienoyl-CoA => (S)-3-hydroxy-7-hexadecenoyl-CoA | mitochondria | 4.2.1.17 | HADHA and EHHADH and ECHS1 | 9920399, 10407780, 9568246, 7923814
3-Hydroxyacyl Coenzyme A Dehydrogenase | (S)-3-hydroxy-7-hexadecenoyl-CoA + NAD+ => 3-oxo-7-hexadecenoyl-CoA + H+ + NADH | mitochondria | 1.1.1.35, 1.1.1.211 | HSD17B10 and HADHA and HADH | 7923814, 8319713, 11427448, 9920399
Acetyl Coenzyme A C-Acyltransferase | 3-oxo-7-hexadecenoyl-CoA + CoA => 5-tetradecenoyl-CoA + acetyl-CoA | mitochondria | 2.3.1.16, 1.1.1.211 | HADHA and HADHB and ACAA2 | 7923814, 9920399, 9568246
Medium-Chain Acyl Coenzyme A Dehydrogenase | 5-tetradecenoyl-CoA + FAD => FADH2 + trans,cis-myristo-2,5-dienoyl-CoA | mitochondria | 1.3.8.7, 1.3.8.8, 1.3.8.9, 1.3.99.- | ACADVL or ACADM or ACAD9 | 1047780, 8973539, 11135616
Enoyl Coenzyme A Hydratase | H2O + trans,cis-myristo-2,5-dienoyl-CoA => cis-(3S)-hydroxytetradec-5-enoyl-CoA | mitochondria | 4.2.1.17 | HADHA and EHHADH and ECHS1 | 9568246, 7923814, 9920399, 10407780
3-Hydroxyacyl Coenzyme A Dehydrogenase | cis-(3S)-hydroxytetradec-5-enoyl-CoA + NAD+ => 3-oxomyrist-5-enoyl-CoA + H+ + NADH | mitochondria | 1.1.1.35, 1.1.1.211 | HSD17B10 and HADHA and HADH | 8319713, 11427448, 9920399, 7923814
Acetyl Coenzyme A C-Acyltransferase | 3-oxomyrist-5-enoyl-CoA + CoA => (3Z)-dodecenoyl-CoA + acetyl-CoA | mitochondria | 2.3.1.16, 1.1.1.211 | HADHA and HADHB and ACAA2 | 9920399, 9568246, 7923814
HMR_3239 | (2E)-dodecenoyl-CoA <=> (3Z)-dodecenoyl-CoA | mitochondria | 5.3.3.8, 5.3.3.- | ECH1 or ECI1 or ECI2 | 8486162